One subsystem of KBase model GCF_000468615.2, a genome-scale metabolic model of Cellulophaga baltica 18: 3 reactions and 1 gene.
The model file names no subsystems; reactions are grouped by the subsystem or pathway that their identifiers have in BiGG, VMH, KEGG or MetaCyc, so a group may be only a fragment of its pathway.

reaction | equation | compartment | EC | gene rule | PMID
Geranylgeranyl-diphosphate:geranylgeranyl-diphosphate geranylgeranyltransferase | 2 Geranylgeranyl diphosphate -> PPi + H+ + Prephytoene diphosphate | cytosol | 2.5.1.32, 2.5.1.99 | M666_RS09510 | -
prephytoene diphosphate:geranylgeranyl-diphosphate geranylgeranyltransferase | Prephytoene diphosphate -> PPi + H+ + 15-cis-Phytoene | cytosol | 2.5.1.32 | M666_RS09510 | -
prephytoene diphosphate:geranylgeranyl-diphosphate geranylgeranyltransferase | Prephytoene diphosphate -> PPi + H+ + Phytoene | cytosol | 2.5.1.32 | M666_RS09510 | -

Subsystem: Carotenoid biosynthesis